Pathway: Fatty acid metabolism - Mycobacterium senriense
KEGG pathway mser01212
Organism: Mycobacterium senriense (Prokaryotes > Bacteria > Actinomycetota > Mycobacterium)
Projected from a reference pathway through KEGG orthologs, so not all of it need apply to this organism.
Only part of this genome's gene assignments is listed here.
Class: Pathway map

[Fatty acid biosynthesis, elongation (module M00083, complete in this genome)]
1) Acetyl-[acyl-carrier protein] + Malonyl-[acyl-carrier protein] => Acetoacetyl-[acp]. Acetyl-[acyl-carrier protein] + Malonyl-[acyl-carrier protein] <=> Acetoacetyl-[acp] + CO2 + Acyl-carrier protein (R04355, EC 2.3.1.-). Catalysed by fatty acid synthase, bacteria type: fas (MTY59_34090).
2) Acetoacetyl-[acp] => (3R)-3-Hydroxybutanoyl-[acyl-carrier protein]. (3R)-3-Hydroxybutanoyl-[acyl-carrier protein] + NADP+ <=> Acetoacetyl-[acp] + NADPH + H+ (R04533, EC 1.1.1.100, 2.3.1.-). Catalysed by 3-oxoacyl-[acyl-carrier protein] reductase: MTY59_14480, MTY59_44610; fatty acid synthase, bacteria type: fas.
3) (3R)-3-Hydroxybutanoyl-[acyl-carrier protein] => But-2-enoyl-[acyl-carrier protein]. (3R)-3-Hydroxybutanoyl-[acyl-carrier protein] <=> But-2-enoyl-[acyl-carrier protein] + H2O (R04428, EC 2.3.1.-). Catalysed by fatty acid synthase, bacteria type: fas.
4) But-2-enoyl-[acyl-carrier protein] => Butyryl-[acp]. Butyryl-[acp] + NAD+ <=> But-2-enoyl-[acyl-carrier protein] + NADH + H+ (R04429, EC 2.3.1.-). Catalysed by fatty acid synthase, bacteria type: fas.
5) Butyryl-[acp] + Malonyl-[acyl-carrier protein] => 3-Oxohexanoyl-[acp]. Butyryl-[acp] + Malonyl-[acyl-carrier protein] <=> 3-Oxohexanoyl-[acp] + CO2 + Acyl-carrier protein (R04952, EC 2.3.1.-). Catalysed by fatty acid synthase, bacteria type: fas.
6) 3-Oxohexanoyl-[acp] => (3R)-3-Hydroxyhexanoyl-[acyl-carrier protein]. (3R)-3-Hydroxyhexanoyl-[acyl-carrier protein] + NADP+ <=> 3-Oxohexanoyl-[acp] + NADPH + H+ (R04953, EC 1.1.1.100, 2.3.1.-). Catalysed by 3-oxoacyl-[acyl-carrier protein] reductase: MTY59_14480, MTY59_44610; fatty acid synthase, bacteria type: fas.
7) (3R)-3-Hydroxyhexanoyl-[acyl-carrier protein] => trans-Hex-2-enoyl-[acp]. (3R)-3-Hydroxyhexanoyl-[acyl-carrier protein] <=> trans-Hex-2-enoyl-[acp] + H2O (R04954, EC 2.3.1.-). Catalysed by fatty acid synthase, bacteria type: fas.
8) trans-Hex-2-enoyl-[acp] => Hexanoyl-[acp]. Hexanoyl-[acp] + NAD+ <=> trans-Hex-2-enoyl-[acp] + NADH + H+ (R04955, EC 2.3.1.-). Catalysed by fatty acid synthase, bacteria type: fas.
9) Hexanoyl-[acp] + Malonyl-[acyl-carrier protein] => 3-Oxooctanoyl-[acp]. Hexanoyl-[acp] + Malonyl-[acyl-carrier protein] <=> 3-Oxooctanoyl-[acp] + CO2 + Acyl-carrier protein (R04957, EC 2.3.1.-). Catalysed by fatty acid synthase, bacteria type: fas.
10) 3-Oxooctanoyl-[acp] => (3R)-3-Hydroxyoctanoyl-[acyl-carrier protein]. (3R)-3-Hydroxyoctanoyl-[acyl-carrier protein] + NADP+ <=> 3-Oxooctanoyl-[acp] + NADPH + H+ (R04536, EC 1.1.1.100, 2.3.1.-). Catalysed by 3-oxoacyl-[acyl-carrier protein] reductase: MTY59_14480, MTY59_44610; fatty acid synthase, bacteria type: fas.
11) (3R)-3-Hydroxyoctanoyl-[acyl-carrier protein] => trans-Oct-2-enoyl-[acp]. (3R)-3-Hydroxyoctanoyl-[acyl-carrier protein] <=> trans-Oct-2-enoyl-[acp] + H2O (R04537, EC 2.3.1.-). Catalysed by fatty acid synthase, bacteria type: fas.
12) trans-Oct-2-enoyl-[acp] => Octanoyl-[acp]. Octanoyl-[acp] + NAD+ <=> trans-Oct-2-enoyl-[acp] + NADH + H+ (R04958, EC 2.3.1.-). Catalysed by fatty acid synthase, bacteria type: fas.
13) Octanoyl-[acp] + Malonyl-[acyl-carrier protein] => 3-Oxodecanoyl-[acp]. Octanoyl-[acp] + Malonyl-[acyl-carrier protein] <=> 3-Oxodecanoyl-[acp] + CO2 + Acyl-carrier protein (R04960, EC 2.3.1.-). Catalysed by fatty acid synthase, bacteria type: fas.
14) 3-Oxodecanoyl-[acp] => (3R)-3-Hydroxydecanoyl-[acyl-carrier protein]. (3R)-3-Hydroxydecanoyl-[acyl-carrier protein] + NADP+ <=> 3-Oxodecanoyl-[acp] + NADPH (R04534, EC 1.1.1.100, 2.3.1.-). Catalysed by 3-oxoacyl-[acyl-carrier protein] reductase: MTY59_14480, MTY59_44610; fatty acid synthase, bacteria type: fas.
15) (3R)-3-Hydroxydecanoyl-[acyl-carrier protein] => trans-Dec-2-enoyl-[acp]. (3R)-3-Hydroxydecanoyl-[acyl-carrier protein] <=> trans-Dec-2-enoyl-[acp] + H2O (R04535, EC 2.3.1.-). Catalysed by fatty acid synthase, bacteria type: fas.
16) trans-Dec-2-enoyl-[acp] => Decanoyl-[acp]. Decanoyl-[acp] + NAD+ <=> trans-Dec-2-enoyl-[acp] + NADH + H+ (R04961, EC 2.3.1.-). Catalysed by fatty acid synthase, bacteria type: fas.
17) Decanoyl-[acp] + Malonyl-[acyl-carrier protein] => 3-Oxododecanoyl-[acp]. Decanoyl-[acp] + Malonyl-[acyl-carrier protein] <=> 3-Oxododecanoyl-[acp] + CO2 + Acyl-carrier protein (R04963, EC 2.3.1.-). Catalysed by fatty acid synthase, bacteria type: fas.
18) 3-Oxododecanoyl-[acp] => (3R)-3-Hydroxydodecanoyl-[acyl-carrier protein]. (3R)-3-Hydroxydodecanoyl-[acyl-carrier protein] + NADP+ <=> 3-Oxododecanoyl-[acp] + NADPH + H+ (R04964, EC 1.1.1.100, 2.3.1.-). Catalysed by 3-oxoacyl-[acyl-carrier protein] reductase: MTY59_14480, MTY59_44610; fatty acid synthase, bacteria type: fas.
19) (3R)-3-Hydroxydodecanoyl-[acyl-carrier protein] => trans-Dodec-2-enoyl-[acp]. (3R)-3-Hydroxydodecanoyl-[acyl-carrier protein] <=> trans-Dodec-2-enoyl-[acp] + H2O (R04965, EC 2.3.1.-). Catalysed by fatty acid synthase, bacteria type: fas.
20) trans-Dodec-2-enoyl-[acp] => Dodecanoyl-[acyl-carrier protein]. Dodecanoyl-[acyl-carrier protein] + NAD+ <=> trans-Dodec-2-enoyl-[acp] + NADH + H+ (R04724, EC 2.3.1.-). Catalysed by fatty acid synthase, bacteria type: fas.
21) Dodecanoyl-[acyl-carrier protein] + Malonyl-[acyl-carrier protein] => 3-Oxotetradecanoyl-[acp]. Dodecanoyl-[acyl-carrier protein] + Malonyl-[acyl-carrier protein] <=> 3-Oxotetradecanoyl-[acp] + CO2 + Acyl-carrier protein (R04726, EC 2.3.1.-). Catalysed by fatty acid synthase, bacteria type: fas.
22) 3-Oxotetradecanoyl-[acp] => (3R)-3-Hydroxytetradecanoyl-[acyl-carrier protein]. (3R)-3-Hydroxytetradecanoyl-[acyl-carrier protein] + NADP+ <=> 3-Oxotetradecanoyl-[acp] + NADPH + H+ (R04566, EC 1.1.1.100, 2.3.1.-). Catalysed by 3-oxoacyl-[acyl-carrier protein] reductase: MTY59_14480, MTY59_44610; fatty acid synthase, bacteria type: fas.
23) (3R)-3-Hydroxytetradecanoyl-[acyl-carrier protein] => trans-Tetradec-2-enoyl-[acp]. (3R)-3-Hydroxytetradecanoyl-[acyl-carrier protein] <=> trans-Tetradec-2-enoyl-[acp] + H2O (R04568, EC 2.3.1.-). Catalysed by fatty acid synthase, bacteria type: fas.
24) trans-Tetradec-2-enoyl-[acp] => Tetradecanoyl-[acp]. Tetradecanoyl-[acp] + NAD+ <=> trans-Tetradec-2-enoyl-[acp] + NADH + H+ (R04966, EC 2.3.1.-). Catalysed by fatty acid synthase, bacteria type: fas.
25) Tetradecanoyl-[acp] + Malonyl-[acyl-carrier protein] => 3-Oxohexadecanoyl-[acp]. Tetradecanoyl-[acp] + Malonyl-[acyl-carrier protein] <=> 3-Oxohexadecanoyl-[acp] + CO2 + Acyl-carrier protein (R04968, EC 2.3.1.-). Catalysed by fatty acid synthase, bacteria type: fas.
26) 3-Oxohexadecanoyl-[acp] => (3R)-3-Hydroxypalmitoyl-[acyl-carrier protein]. (3R)-3-Hydroxypalmitoyl-[acyl-carrier protein] + NADP+ <=> 3-Oxohexadecanoyl-[acp] + NADPH + H+ (R04543, EC 1.1.1.100, 2.3.1.-). Catalysed by 3-oxoacyl-[acyl-carrier protein] reductase: MTY59_14480, MTY59_44610; fatty acid synthase, bacteria type: fas.
27) (3R)-3-Hydroxypalmitoyl-[acyl-carrier protein] => trans-Hexadec-2-enoyl-[acp]. (3R)-3-Hydroxypalmitoyl-[acyl-carrier protein] <=> trans-Hexadec-2-enoyl-[acp] + H2O (R04544, EC 2.3.1.-). Catalysed by fatty acid synthase, bacteria type: fas.
28) trans-Hexadec-2-enoyl-[acp] => Hexadecanoyl-[acp]. Hexadecanoyl-[acp] + NAD+ <=> trans-Hexadec-2-enoyl-[acp] + NADH + H+ (R04969, EC 2.3.1.-). Catalysed by fatty acid synthase, bacteria type: fas.

[beta-Oxidation (module M00087, complete in this genome)]
1) Palmitoyl-CoA => trans-Hexadec-2-enoyl-CoA. Palmitoyl-CoA + FAD <=> trans-Hexadec-2-enoyl-CoA + FADH2 (R01279, EC 1.3.8.7). Catalysed by acyl-CoA dehydrogenase: MTY59_27010, fadE13 (MTY59_28940).
2) trans-Hexadec-2-enoyl-CoA <=> (S)-3-Hydroxyhexadecanoyl-CoA. (S)-3-Hydroxyhexadecanoyl-CoA <=> trans-Hexadec-2-enoyl-CoA + H2O (R04738, EC 4.2.1.17). Catalysed by enoyl-CoA hydratase: echA17 (MTY59_00520), echA8 (MTY59_30160), echA14 (MTY59_34350), echA12 (MTY59_48700); 3-hydroxyacyl-CoA dehydrogenase / enoyl-CoA hydratase / 3-hydroxybutyryl-CoA epimerase: fadB (MTY59_27710).
3) (S)-3-Hydroxyhexadecanoyl-CoA <=> 3-Oxopalmitoyl-CoA. (S)-3-Hydroxyhexadecanoyl-CoA + NAD+ <=> 3-Oxopalmitoyl-CoA + NADH + H+ (R04737, EC 1.1.1.35). Catalysed by 3-hydroxyacyl-CoA dehydrogenase / enoyl-CoA hydratase / 3-hydroxybutyryl-CoA epimerase: fadB.
4) 3-Oxopalmitoyl-CoA <=> Tetradecanoyl-CoA + Acetyl-CoA. Reaction R03991.
5) Tetradecanoyl-CoA => trans-Tetradec-2-enoyl-CoA. Tetradecanoyl-CoA + FAD <=> trans-Tetradec-2-enoyl-CoA + FADH2 (R03990, EC 1.3.8.7). Catalysed by acyl-CoA dehydrogenase: MTY59_27010, fadE13.
6) trans-Tetradec-2-enoyl-CoA <=> (S)-3-Hydroxytetradecanoyl-CoA. (S)-3-Hydroxytetradecanoyl-CoA <=> trans-Tetradec-2-enoyl-CoA + H2O (R04740, EC 4.2.1.17). Catalysed by enoyl-CoA hydratase: echA17, echA8, echA14, echA12; 3-hydroxyacyl-CoA dehydrogenase / enoyl-CoA hydratase / 3-hydroxybutyryl-CoA epimerase: fadB.
7) (S)-3-Hydroxytetradecanoyl-CoA <=> 3-Oxotetradecanoyl-CoA. (S)-3-Hydroxytetradecanoyl-CoA + NAD+ <=> 3-Oxotetradecanoyl-CoA + NADH (R04739, EC 1.1.1.35). Catalysed by 3-hydroxyacyl-CoA dehydrogenase / enoyl-CoA hydratase / 3-hydroxybutyryl-CoA epimerase: fadB.
8) 3-Oxotetradecanoyl-CoA <=> Lauroyl-CoA + Acetyl-CoA. Reaction R03858.
9) Lauroyl-CoA => 2-trans-Dodecenoyl-CoA. Lauroyl-CoA + FAD <=> 2-trans-Dodecenoyl-CoA + FADH2 (R03857, EC 1.3.8.7). Catalysed by acyl-CoA dehydrogenase: MTY59_27010, fadE13.
10) 2-trans-Dodecenoyl-CoA <=> (S)-3-Hydroxydodecanoyl-CoA. (S)-3-Hydroxydodecanoyl-CoA <=> 2-trans-Dodecenoyl-CoA + H2O (R04170, EC 4.2.1.17). Catalysed by enoyl-CoA hydratase: echA17, echA8, echA14, echA12; 3-hydroxyacyl-CoA dehydrogenase / enoyl-CoA hydratase / 3-hydroxybutyryl-CoA epimerase: fadB.
11) (S)-3-Hydroxydodecanoyl-CoA <=> 3-Oxododecanoyl-CoA. (S)-3-Hydroxydodecanoyl-CoA + NAD+ <=> 3-Oxododecanoyl-CoA + NADH + H+ (R04741, EC 1.1.1.35). Catalysed by 3-hydroxyacyl-CoA dehydrogenase / enoyl-CoA hydratase / 3-hydroxybutyryl-CoA epimerase: fadB.
12) 3-Oxododecanoyl-CoA <=> Decanoyl-CoA + Acetyl-CoA. Reaction R04742.
13) Decanoyl-CoA => trans-Dec-2-enoyl-CoA. Decanoyl-CoA + FAD <=> trans-Dec-2-enoyl-CoA + FADH2 (R04754, EC 1.3.8.7). Catalysed by acyl-CoA dehydrogenase: MTY59_27010, fadE13.
14) trans-Dec-2-enoyl-CoA <=> (S)-Hydroxydecanoyl-CoA. (S)-Hydroxydecanoyl-CoA <=> trans-Dec-2-enoyl-CoA + H2O (R04744, EC 4.2.1.17). Catalysed by enoyl-CoA hydratase: echA17, echA8, echA14, echA12; 3-hydroxyacyl-CoA dehydrogenase / enoyl-CoA hydratase / 3-hydroxybutyryl-CoA epimerase: fadB.
15) (S)-Hydroxydecanoyl-CoA <=> 3-Oxodecanoyl-CoA. Reaction R04743.
16) 3-Oxodecanoyl-CoA <=> Octanoyl-CoA + Acetyl-CoA. Reaction R03778.
17) Octanoyl-CoA => trans-Oct-2-enoyl-CoA. Octanoyl-CoA + FAD <=> trans-Oct-2-enoyl-CoA + FADH2 (R03777, EC 1.3.8.7). Catalysed by acyl-CoA dehydrogenase: MTY59_27010, fadE13.
18) trans-Oct-2-enoyl-CoA <=> (S)-3-Hydroxyoctanoyl-CoA. (S)-3-Hydroxyoctanoyl-CoA <=> trans-Oct-2-enoyl-CoA + H2O (R04746, EC 4.2.1.17). Catalysed by enoyl-CoA hydratase: echA17, echA8, echA14, echA12; 3-hydroxyacyl-CoA dehydrogenase / enoyl-CoA hydratase / 3-hydroxybutyryl-CoA epimerase: fadB.
19) (S)-3-Hydroxyoctanoyl-CoA <=> 3-Oxooctanoyl-CoA. (S)-3-Hydroxyoctanoyl-CoA + NAD+ <=> 3-Oxooctanoyl-CoA + NADH + H+ (R04745, EC 1.1.1.35). Catalysed by 3-hydroxyacyl-CoA dehydrogenase / enoyl-CoA hydratase / 3-hydroxybutyryl-CoA epimerase: fadB.
20) 3-Oxooctanoyl-CoA <=> Hexanoyl-CoA + Acetyl-CoA. Reaction R04747.
21) Hexanoyl-CoA => trans-Hex-2-enoyl-CoA. Hexanoyl-CoA + FAD <=> trans-Hex-2-enoyl-CoA + FADH2 (R04751, EC 1.3.8.7). Catalysed by acyl-CoA dehydrogenase: MTY59_27010, fadE13.
22) trans-Hex-2-enoyl-CoA <=> (S)-Hydroxyhexanoyl-CoA. (S)-Hydroxyhexanoyl-CoA <=> trans-Hex-2-enoyl-CoA + H2O (R04749, EC 4.2.1.17). Catalysed by enoyl-CoA hydratase: echA17, echA8, echA14, echA12; 3-hydroxyacyl-CoA dehydrogenase / enoyl-CoA hydratase / 3-hydroxybutyryl-CoA epimerase: fadB.
23) (S)-Hydroxyhexanoyl-CoA <=> 3-Oxohexanoyl-CoA. (S)-Hydroxyhexanoyl-CoA + NAD+ <=> 3-Oxohexanoyl-CoA + NADH + H+ (R04748, EC 1.1.1.35). Catalysed by 3-hydroxyacyl-CoA dehydrogenase / enoyl-CoA hydratase / 3-hydroxybutyryl-CoA epimerase: fadB.
24) 3-Oxohexanoyl-CoA <=> Butanoyl-CoA + Acetyl-CoA. Acetyl-CoA + Butanoyl-CoA <=> CoA + 3-Oxohexanoyl-CoA (R01177, EC 2.3.1.9). Catalysed by acetyl-CoA C-acetyltransferase: atoB (MTY59_16270), MTY59_17020, MTY59_27700, MTY59_28790, fadA3 (MTY59_30190), MTY59_37020.
25) Butanoyl-CoA <=> Crotonoyl-CoA. Butanoyl-CoA + FAD <=> FADH2 + Crotonoyl-CoA (R01175, EC 1.3.8.7). Catalysed by acyl-CoA dehydrogenase: MTY59_27010, fadE13.
26) Crotonoyl-CoA <=> (S)-3-Hydroxybutanoyl-CoA. (S)-3-Hydroxybutanoyl-CoA <=> Crotonoyl-CoA + H2O (R03026, EC 4.2.1.17). Catalysed by enoyl-CoA hydratase: echA17, echA8, echA14, echA12; 3-hydroxyacyl-CoA dehydrogenase / enoyl-CoA hydratase / 3-hydroxybutyryl-CoA epimerase: fadB.
27) (S)-3-Hydroxybutanoyl-CoA <=> Acetoacetyl-CoA. (S)-3-Hydroxybutanoyl-CoA + NAD+ <=> Acetoacetyl-CoA + NADH + H+ (R01975, EC 1.1.1.35). Catalysed by 3-hydroxyacyl-CoA dehydrogenase / enoyl-CoA hydratase / 3-hydroxybutyryl-CoA epimerase: fadB.
28) Acetoacetyl-CoA <=> Acetyl-CoA. 2 Acetyl-CoA <=> CoA + Acetoacetyl-CoA (R00238, EC 2.3.1.9). Catalysed by acetyl-CoA C-acetyltransferase: atoB, MTY59_17020, MTY59_27700, MTY59_28790, fadA3, MTY59_37020.

[Fatty acid biosynthesis, initiation (module M00082, partly present)]
1) Acetyl-CoA => Malonyl-CoA. ATP + Acetyl-CoA + HCO3- <=> ADP + Orthophosphate + Malonyl-CoA (R00742, EC 6.4.1.2). Catalysed by acetyl-CoA/propionyl-CoA carboxylase carboxyl transferase subunit: accD6 (MTY59_37840).
2) Malonyl-CoA => Malonyl-[acyl-carrier protein]. Malonyl-CoA + Acyl-carrier protein <=> CoA + Malonyl-[acyl-carrier protein] (R01626, EC 2.3.1.39, 2.3.1.-). Catalysed by [acyl-carrier-protein] S-malonyltransferase: fabD2 (MTY59_07410), fabD (MTY59_37880); fatty acid synthase, bacteria type: fas.
3) From the substrate of step 1: Acetyl-CoA => Acetyl-[acyl-carrier protein]. Acetyl-CoA + Acyl-carrier protein <=> CoA + Acetyl-[acyl-carrier protein] (R01624, EC 2.3.1.-). Catalysed by fatty acid synthase, bacteria type: fas.
4) Acetyl-[acyl-carrier protein] + Malonyl-[acyl-carrier protein] => Acetoacetyl-[acp]. Reaction R04355 (fas), as in step 1 of module M00083.

[Further reactions]
- Hexadecanoyl-[acp] => 3-Oxostearoyl-[acp]. Hexadecanoyl-[acp] + Malonyl-[acyl-carrier protein] <=> 3-Oxostearoyl-[acp] + Acyl-carrier protein + CO2 (R07762, EC 2.3.1.-). Catalysed by fatty acid synthase, bacteria type: fas.
- 3-Oxostearoyl-[acp] => (3R)-3-Hydroxyoctadecanoyl-[acyl-carrier protein]. 3-Oxostearoyl-[acp] + NADPH + H+ <=> (3R)-3-Hydroxyoctadecanoyl-[acyl-carrier protein] + NADP+ (R07763, EC 1.1.1.100, 2.3.1.-). Catalysed by 3-oxoacyl-[acyl-carrier protein] reductase: MTY59_14480, MTY59_44610; fatty acid synthase, bacteria type: fas.
- (3R)-3-Hydroxyoctadecanoyl-[acyl-carrier protein] => (2E)-Octadecenoyl-[acp]. (3R)-3-Hydroxyoctadecanoyl-[acyl-carrier protein] <=> (2E)-Octadecenoyl-[acp] + H2O (R07764, EC 2.3.1.-). Catalysed by fatty acid synthase, bacteria type: fas.
- (2E)-Octadecenoyl-[acp] => Octadecanoyl-[acyl-carrier protein]. (2E)-Octadecenoyl-[acp] + NADH + H+ <=> Octadecanoyl-[acyl-carrier protein] + NAD+ (R07765, EC 2.3.1.-). Catalysed by fatty acid synthase, bacteria type: fas.
- Links Octadecanoyl-[acyl-carrier protein] and Oleoyl-[acyl-carrier protein]. Octadecanoyl-[acyl-carrier protein] + 2 Reduced ferredoxin + Oxygen + 2 H+ <=> Oleoyl-[acyl-carrier protein] + 2 Oxidized ferredoxin + 2 H2O (R03370, EC 1.14.19.2). Catalysed by acyl-[acyl-carrier protein] desaturase: desA1 (MTY59_26220); acyl-[acyl-carrier protein] desaturase: desA2 (MTY59_30380).
- Hexadecanoyl-[acp] => Palmitoyl-CoA. Hexadecanoyl-[acp] + CoA <=> Palmitoyl-CoA + Acyl-carrier protein (R10700, EC 2.3.1.-). Catalysed by fatty acid synthase, bacteria type: fas.

[Modules complete in this genome]
- Fatty acid biosynthesis, elongation (M00083)
- beta-Oxidation (M00087)
